Pentose phosphate pathway in Francisella philomiragia subsp. philomiragia ATCC 25017
Subsystem of KBase model GCF_000019285.1, a genome-scale metabolic model of Francisella philomiragia subsp. philomiragia ATCC 25017. It holds 10 reactions and 9 genes.
The model file names no subsystems; reactions are grouped by the subsystem or pathway that their identifiers have in BiGG, VMH, KEGG or MetaCyc, so a group may be only a fragment of its pathway.

- ATP + D-Ribose <-> ADP + H+ + ribose-5-phosphate in the cytosol. ATP:D-ribose 5-phosphotransferase (EC 2.7.1.15), encoded by FPHI_RS07700 and FPHI_RS04245.
- ribose-5-phosphate <-> D-Ribulose5-phosphate in the cytosol. D-ribose-5-phosphate aldose-ketose-isomerase (EC 5.3.1.6), encoded by FPHI_RS00500.
- D-Ribulose5-phosphate <-> D-Xylulose5-phosphate in the cytosol. D-Ribulose-5-phosphate 3-epimerase (EC 5.1.3.1), encoded by FPHI_RS07630.
- Glyceraldehyde3-phosphate + Sedoheptulose7-phosphate <-> ribose-5-phosphate + D-Xylulose5-phosphate in the cytosol. Sedoheptulose-7-phosphate:D-glyceraldehyde-3-phosphate glycolaldehyde transferase (EC 2.2.1.1), encoded by FPHI_RS07035.
- ATP + ribose-5-phosphate <-> AMP + H+ + PRPP in the cytosol. ATP:D-ribose-5-phosphate diphosphotransferase (EC 2.7.6.1), encoded by FPHI_RS08205.
- Ribose 1-phosphate <-> ribose-5-phosphate in the cytosol. D-Ribose 1,5-phosphomutase (EC 5.4.2.2, 5.4.2.7), encoded by FPHI_RS05260.
- deoxyribose-1-phosphate <-> deoxyribose-5-phosphate in the cytosol. 2-Deoxy-D-ribose 1-phosphate 1,5-phosphomutase (EC 5.4.2.7), encoded by FPHI_RS05260.
- deoxyribose-5-phosphate <-> Acetaldehyde + Glyceraldehyde3-phosphate in the cytosol. 2-deoxy-D-ribose-5-phosphate acetaldehyde-lyase (D-glyceraldehyde-3-phosphate-forming) (EC 4.1.2.4), encoded by FPHI_RS05265.
- Glyceraldehyde3-phosphate + Sedoheptulose7-phosphate <-> D-fructose-6-phosphate + D-Erythrose4-phosphate in the cytosol. sedoheptulose-7-phosphate:D-glyceraldehyde-3-phosphate glyceronetransferase (EC 2.2.1.2), encoded by FPHI_RS08705.
- ADP + H+ + deoxyribose-5-phosphate <-> ATP + Thyminose in the cytosol. Deoxyribokinase (EC 2.7.1.15), encoded by FPHI_RS07700 and FPHI_RS04245.